1261059.4 (emmamglass/bacterialvaginosis_interactions): Amino sugar and nucleotide sugar metabolism
Organism: Gardnerella pickettii JCP7659
12 reactions and 10 genes.
The model file names no subsystems; reactions are grouped by the subsystem or pathway that their identifiers have in BiGG, VMH, KEGG or MetaCyc, so a group may be only a fragment of its pathway.
Identifiers like pmai:CF386_11325 are KEGG genes, often of other species, which seem to stand in for this genome's matching genes.

1. Udp-4-Deoxy-4-Formamido-L-Arabinose:Undecaprenyl-Phosphate 4-Deoxy-4-Formamido-L-Arabinosyltransferase (rxn07476_c), EC 2.4.2.-, 2.7.8.30
   Undecaprenylphosphate + UDP-L-Ara4FN + H+ <-> Undecaprenyl phosphate alpha-L-Ara4FN + UDP  (cytosol)
   Genes: pmai:CF386_11325

2. chitobiose N-acetylglucosaminohydrolase (rxn15005_c), EC 3.2.1.52
   Chitobiose + H2O <-> 2 N-Acetyl-beta-D-glucosamine  (cytosol)
   Genes: acel:acsn021_26320 or gdj:Gdia_1396

3. N-Acetyl-D-glucosamine 6-phosphate 2-epimerase (rxn01506_c), EC 5.1.3.9
   N-Acetyl-D-glucosamine 6-phosphate <-> N-Acetylmannosamine 6-phosphate  (cytosol)
   Genes: gvg:HMPREF0421_20175

4. UDP-N-acetylmuramate:NADP+ oxidoreductase (rxn02285_c), EC 1.1.1.158, 1.3.1.98
   UDP-MurNAc + NADP <-> UDP-N-acetylglucosamine enolpyruvate + NADPH + H+  (cytosol)
   Genes: gvh:HMPREF9231_0227

5. UDP-N-acetylmuramate:NADP+ oxidoreductase (rxn02284_c), EC 1.1.1.158, 1.3.1.98
   UDP-MurNAc + NAD <-> NADH + H+ + UDP-N-acetylglucosamine enolpyruvate  (cytosol)
   Genes: gvh:HMPREF9231_0227

6. N-Acetyl-D-glucosamine-6-phosphate amidohydrolase (rxn01484_c), EC 3.5.1.25
   H2O + N-Acetyl-D-glucosamine 6-phosphate <-> Acetate + D-Glucosamine phosphate  (cytosol)
   Genes: gvh:HMPREF9231_0061

7. Phosphoglucosamine Mutase (rxn32450_c), EC 5.4.2.10
   D-Glucosamine phosphate <-> D-Glucosamine1-phosphate  (cytosol)
   Genes: gvg:HMPREF0421_20430

8. Glucosamine-1-Phosphate N-Acetyltransferase (rxn30020_c), EC 2.3.1.157
   Acetyl-CoA + D-Glucosamine1-phosphate -> CoA + H+ + N-Acetyl-D-glucosamine1-phosphate  (cytosol)
   Genes: gvh:HMPREF9231_0599

9. Udp-N-Acetylglucosamine Diphosphorylase (rxn30068_c), EC 2.7.7.23
   N-Acetyl-D-glucosamine1-phosphate + UTP <-> PPi + UDP-N-acetylglucosamine  (cytosol)
   Genes: gvh:HMPREF9231_0599

10. Phosphoenolpyruvate:Udp-N-Acetyl-D-Glucosamine 1-Carboxyvinyl-Transferase (rxn00461_c), EC 2.5.1.7
   UDP-N-acetylglucosamine + Phosphoenolpyruvate -> UDP-N-acetylglucosamine enolpyruvate + Phosphate  (cytosol)
   Genes: gvh:HMPREF9231_1225

11. UDP-N-acetyl-D-glucosamine 2-epimerase (rxn00297_c), EC 5.1.3.14
   UDP-N-acetylglucosamine <-> UDP-N-acetyl-D-mannosamine  (cytosol)

12. D-Glucosamine-6-Phosphate Aminohydrolase (Ketol Isomerizing) (rxn15061_c), EC 3.5.99.6
   H2O + D-Glucosamine phosphate <-> NH3 + 6-O-phosphonato-beta-D-fructofuranose  (cytosol)
   Genes: gvh:HMPREF9231_0060